One subsystem of v4.1.2 (Halion1/dFBA-Y.lipo), a genome-scale metabolic model of Yarrowia lipolytica: 279 reactions and 200 genes (part 1 of 3).

1. 2-deoxy-D-arabino-heptulosonate 7-phosphate synthetase, EC 2.5.1.54
   D-erythrose 4-phosphate + H2O + phosphoenolpyruvate -> 7-phospho-2-dehydro-3-deoxy-D-arabino-heptonic acid + phosphate  (mitochondrion)
   Genes: YALI0B20020g or YALI0C06952g

2. 2-oxo-4-methyl-3-carboxypentanoate decarboxylation, EC 2.6.1.42
   (2S)-2-isopropyl-3-oxosuccinate + H+ -> 4-methyl-2-oxopentanoate + CO2  (cytoplasm)
   Genes: YALI0F19910g
   Note: Reaction included due to orthology and bidirectional BLAST with S. cerevisiae gene, added by getModelFromHomology

3. 4-methyl-2-oxopentanoate decarboxylase, EC 4.1.1.-
   4-methyl-2-oxopentanoate + H+ -> 3-methylbutanal + CO2  (cytoplasm)
   Genes: YALI0D10131g
   Evidence: PMID 12902239
   Note: Reaction included due to bidirectional BLAST with S. cerevisiae gene, added by getModelFromHomology

4. aldehyde dehydrogenase (isoamyl alcohol, NAD), EC 1.1.1.-, 1.1.1.1, 1.1.1.284
   3-methylbutanal + H+ + NADH -> isoamylol + NAD  (cytoplasm)
   Genes: YALI0A15147g or YALI0A16379g or YALI0D25630g or YALI0E07766g or YALI0E17787g or YALI0F09603g
   Evidence: PMID 12702265
   Note: Reaction included due to orthology with S. cerevisiae gene, added by getModelFromHomology

5. leucine transaminase, EC 2.6.1.42
   2-oxoglutarate + L-leucine <-> 4-methyl-2-oxopentanoate + L-glutamate  (cytoplasm)
   Genes: YALI0F19910g
   Evidence: PMID 9748245
   Note: Reaction included due to orthology and bidirectional BLAST with S. cerevisiae gene, added by getModelFromHomology

6. 2-aminoadipate transaminase, EC 2.6.1.39, 2.6.1.57, 2.6.1.7
   2-oxoadipic acid + L-glutamate <-> 2-oxoglutarate + L-2-aminoadipate  (cytoplasm)
   Genes: YALI0E08360g or YALI0E20977g or YALI0E28787g
   Evidence: PMID 10714900, 19342587
   Note: Reaction included due to orthology and bidirectional BLAST with S. cerevisiae gene, added by getModelFromHomology

7. aspartate transaminase, EC 2.6.1.1
   2-oxoglutarate + L-aspartate <-> L-glutamate + oxaloacetate  (cytoplasm)
   Genes: YALI0B02178g or YALI0F29337g
   Evidence: PMID 1859361
   Note: Reaction included due to bidirectional BLAST with S. cerevisiae gene, added by getModelFromHomology

8. glutamate 5-kinase, EC 2.7.2.11
   ATP + L-glutamate -> ADP + L-gamma-glutamyl phosphate  (cytoplasm)
   Genes: YALI0A19206g
   Note: Reaction included due to orthology and bidirectional BLAST with S. cerevisiae gene, added by getModelFromHomology

9. glutamate-5-semialdehyde dehydrogenase, EC 1.2.1.41
   H+ + L-gamma-glutamyl phosphate + NADPH -> L-glutamic 5-semialdehyde + NADP(+) + phosphate  (cytoplasm)
   Genes: YALI0E30481g
   Note: Reaction included due to orthology and bidirectional BLAST with S. cerevisiae gene, added by getModelFromHomology

10. aldehyde dehydrogenase (acetaldehyde, NADP), EC 1.2.1.4
   acetaldehyde + H2O + NADP(+) -> acetate + 2 H+ + NADPH  (cytoplasm)
   Genes: YALI0C03025g or YALI0D07942g or YALI0E00264g or YALI0F04444g
   Evidence: PMID 15256563
   Note: Reaction included due to orthology with S. cerevisiae gene, added by getModelFromHomology

11. acetyl-CoA synthetase, EC 6.2.1.1
   acetate + ATP + CoA -> acetyl-CoA + AMP + diphosphate  (cytoplasm)
   Genes: YALI0F05962g
   Evidence: PMID 8910545
   Note: Reaction included due to bidirectional BLAST with S. cerevisiae gene, added by getModelFromHomology

12. acetyl-CoA C-acetyltransferase, EC 2.3.1.9
   2 acetyl-CoA -> acetoacetyl-CoA + CoA  (cytoplasm)
   Genes: YALI0B08536g or YALI0E11099g

13. hydroxymethylglutaryl CoA synthase, EC 2.3.3.10
   acetoacetyl-CoA + acetyl-CoA + H2O -> 3-hydroxy-3-methylglutaryl-CoA + CoA + H+  (cytoplasm)
   Genes: YALI0F30481g
   Note: Reaction included due to orthology and bidirectional BLAST with S. cerevisiae gene, added by getModelFromHomology

14. hydroxymethylglutaryl CoA reductase, EC 1.1.1.34
   3-hydroxy-3-methylglutaryl-CoA + 2 H+ + 2 NADPH -> (R)-mevalonate + CoA + 2 NADP(+)  (cytoplasm)
   Genes: YALI0E04807g
   Note: Reaction included due to orthology and bidirectional BLAST with S. cerevisiae gene, added by getModelFromHomology

15. mevalonate kinase (atp), EC 2.7.1.36
   (R)-mevalonate + ATP -> (R)-5-phosphomevalonic acid + ADP + H+  (cytoplasm)
   Genes: YALI0B16038g
   Note: Reaction included due to orthology with S. cerevisiae gene, added by getModelFromHomology

16. phosphomevalonate kinase, EC 2.7.4.2
   (R)-5-phosphomevalonic acid + ATP -> (R)-5-diphosphomevalonic acid + ADP  (cytoplasm)
   Genes: YALI0E06193g
   Note: Reaction included due to orthology and bidirectional BLAST with S. cerevisiae gene, added by getModelFromHomology

17. mevalonate pyrophoshate decarboxylase, EC 4.1.1.33
   (R)-5-diphosphomevalonic acid + ATP -> ADP + CO2 + isopentenyl diphosphate + phosphate  (cytoplasm)
   Genes: YALI0F05632g
   Note: Reaction included due to orthology and bidirectional BLAST with S. cerevisiae gene, added by getModelFromHomology

18. dimethylallyltranstransferase, EC 2.5.1.1, 2.5.1.10
   isopentenyl diphosphate + prenyl diphosphate -> diphosphate + geranyl diphosphate  (cytoplasm)
   Genes: YALI0E05753g
   Note: Reaction included due to orthology and bidirectional BLAST with S. cerevisiae gene, added by getModelFromHomology

19. geranyltranstransferase, EC 2.5.1.1, 2.5.1.10
   geranyl diphosphate + isopentenyl diphosphate -> farnesyl diphosphate + diphosphate  (cytoplasm)
   Genes: YALI0E05753g
   Note: Reaction included due to orthology and bidirectional BLAST with S. cerevisiae gene, added by getModelFromHomology

20. farnesyltranstransferase, EC 2.5.1.-, 2.5.1.1, 2.5.1.10, 2.5.1.29
   farnesyl diphosphate + isopentenyl diphosphate -> geranylgeranyl diphosphate + diphosphate  (cytoplasm)
   Genes: YALI0D17050g
   Evidence: PMID 7665600
   Note: Reaction included due to orthology and bidirectional BLAST with S. cerevisiae gene, added by getModelFromHomology

21. squalene synthase, EC 2.5.1.21
   2 farnesyl diphosphate + H+ + NADPH -> 2 diphosphate + NADP(+) + squalene  (cytoplasm)
   Genes: YALI0A10076g
   Note: Reaction included due to orthology and bidirectional BLAST with S. cerevisiae gene, added by getModelFromHomology

22. aldehyde dehydrogenase (indole-3-acetaldehyde, NADP), EC 1.2.1.4
   H2O + indol-3-ylacetaldehyde + NADP(+) -> 2 H+ + indole-3-acetate + NADPH  (cytoplasm)
   Genes: YALI0C03025g or YALI0D07942g or YALI0E00264g or YALI0F04444g
   Note: Reaction included due to orthology with S. cerevisiae gene, added by getModelFromHomology

23. C-3 sterol dehydrogenase, EC 1.1.1.170
   NADP(+) + zymosterol intermediate 1c -> CO2 + H+ + NADPH + zymosterol intermediate 2  (cytoplasm)
   Genes: YALI0C22165g
   Evidence: PMID 22194828
   Note: Reaction included due to orthology and bidirectional BLAST with S. cerevisiae gene, added by getModelFromHomology

24. C-3 sterol keto reductase (zymosterol), EC 1.1.1.270
   H+ + NADPH + zymosterol intermediate 2 -> NADP(+) + zymosterol  (cytoplasm)
   Genes: YALI0B17644g
   Note: Reaction included due to orthology and bidirectional BLAST with S. cerevisiae gene, added by getModelFromHomology

25. glucose 6-phosphate dehydrogenase, EC 1.1.1.49
   D-glucose 6-phosphate + NADP(+) -> 6-O-phosphono-D-glucono-1,5-lactone + H+ + NADPH  (cytoplasm)
   Genes: YALI0E22649g
   Evidence: PMID 2269430
   Note: Reaction included due to orthology and bidirectional BLAST with S. cerevisiae gene, added by getModelFromHomology

26. 6-phosphogluconolactonase, EC 3.1.1.31
   6-O-phosphono-D-glucono-1,5-lactone + H2O -> 6-phospho-D-gluconate + H+  (cytoplasm)
   Genes: YALI0C19085g or YALI0E11671g
   Evidence: PMID 14454532

27. phosphogluconate dehydrogenase, EC 1.1.1.44
   6-phospho-D-gluconate + NADP(+) -> CO2 + D-ribulose 5-phosphate + NADPH  (cytoplasm)
   Genes: YALI0B15598g
   Evidence: PMID 24626
   Note: Reaction included due to orthology and bidirectional BLAST with S. cerevisiae gene, added by getModelFromHomology

28. ribose-5-phosphate isomerase, EC 5.3.1.6
   D-ribulose 5-phosphate <-> ribose-5-phosphate  (cytoplasm)
   Genes: YALI0B06941g
   Evidence: PMID 9763699
   Note: Reaction included due to bidirectional BLAST with S. cerevisiae gene, added by getModelFromHomology

29. phosphopentomutase, EC 5.4.2.2, 5.4.2.7
   alpha-D-ribose 1-phosphate <-> ribose-5-phosphate  (cytoplasm)
   Genes: YALI0E02090g or YALI0E02244g
   Note: Reaction included due to orthology and bidirectional BLAST with S. cerevisiae gene, added by getModelFromHomology

30. phosphoribosylpyrophosphate synthetase, EC 2.7.6.1
   ATP + ribose-5-phosphate -> AMP + H+ + PRPP  (cytoplasm)
   Genes: (YALI0E32351g and YALI0B00836g) or (YALI0F25047g and YALI0B13552g)
   Evidence: PMID 10212224
   Note: Reaction included due to orthology and bidirectional BLAST with S. cerevisiae gene, added by getModelFromHomology, manual curated grRules

31. anthranilate phosphoribosyltransferase, EC 2.4.2.18
   anthranilate + PRPP -> diphosphate + N-(5-phospho-beta-D-ribosyl)anthranilate  (cytoplasm)
   Genes: YALI0D27170g
   Note: Reaction included due to orthology and bidirectional BLAST with S. cerevisiae gene, added by getModelFromHomology

32. phosphoribosylanthranilate isomerase, EC 5.3.1.24
   N-(5-phospho-beta-D-ribosyl)anthranilate -> 1-(2-carboxyphenylamino)-1-deoxy-D-ribulose 5-phosphate  (cytoplasm)
   Genes: YALI0B07667g
   Evidence: PMID 348687
   Note: Reaction included due to bidirectional BLAST with S. cerevisiae gene, added by getModelFromHomology

33. indole-3-glycerol-phosphate synthase, EC 4.1.1.48, 4.1.3.27
   1-(2-carboxyphenylamino)-1-deoxy-D-ribulose 5-phosphate + H+ -> 1-C-(indol-3-yl)glycerol 3-phosphate + CO2 + H2O  (cytoplasm)
   Genes: YALI0D11110g
   Evidence: PMID 6323449
   Note: Reaction included due to orthology and bidirectional BLAST with S. cerevisiae gene, added by getModelFromHomology

34. tryptophan synthase (indoleglycerol phosphate), EC 4.2.1.20
   1-C-(indol-3-yl)glycerol 3-phosphate + L-serine -> glyceraldehyde 3-phosphate + H2O + L-tryptophan  (cytoplasm)
   Genes: YALI0F24893g
   Evidence: PMID 6342605
   Note: Reaction included due to orthology and bidirectional BLAST with S. cerevisiae gene, added by getModelFromHomology

35. fructose-bisphosphate aldolase, EC 4.1.2.13
   D-fructose 1,6-bisphosphate <-> dihydroxyacetone phosphate + glyceraldehyde 3-phosphate  (cytoplasm)
   Genes: YALI0E26004g
   Evidence: PMID 8435847
   Note: Reaction included due to orthology and bidirectional BLAST with S. cerevisiae gene, added by getModelFromHomology

36. D-fructose 1-phosphate D-glyceraldehyde-3-phosphate-lyase, EC 4.1.2.13
   D-fructose 1-phosphate <-> D-glyceraldehyde + dihydroxyacetone phosphate  (cytoplasm)
   Genes: YALI0E26004g
   Note: Reaction included due to orthology and bidirectional BLAST with S. cerevisiae gene, added by getModelFromHomology

37. sedoheptulose 1,7-bisphosphate D-glyceraldehyde-3-phosphate-lyase, EC 4.1.2.13
   sedoheptulose 1,7-bisphosphate <-> D-erythrose 4-phosphate + dihydroxyacetone phosphate  (cytoplasm)
   Genes: YALI0E26004g
   Note: Reaction included due to orthology and bidirectional BLAST with S. cerevisiae gene, added by getModelFromHomology

38. 3-deoxy-D-arabino-heptulosonate 7-phosphate synthetase, EC 2.5.1.54
   D-erythrose 4-phosphate + H2O + phosphoenolpyruvate -> 7-phospho-2-dehydro-3-deoxy-D-arabino-heptonic acid + phosphate  (cytoplasm)
   Genes: YALI0B20020g or YALI0C06952g
   Evidence: PMID 2880280
   Note: Reaction included due to orthology and bidirectional BLAST with S. cerevisiae gene, added by getModelFromHomology

39. 3-dehydroquinate synthase, EC 1.1.1.25, 2.5.1.19, 2.7.1.71, 4.2.1.10, 4.2.3.4
   7-phospho-2-dehydro-3-deoxy-D-arabino-heptonic acid -> 3-dehydroquinate + phosphate  (cytoplasm)
   Genes: YALI0F12639g
   Evidence: PMID 6355828
   Note: Reaction included due to orthology and bidirectional BLAST with S. cerevisiae gene, added by getModelFromHomology

40. 3-dehydroquinate dehydratase, EC 1.1.1.25, 2.5.1.19, 2.7.1.71, 4.2.1.10, 4.2.3.4
   3-dehydroquinate -> 3-dehydroshikimate + H2O  (cytoplasm)
   Genes: YALI0F12639g
   Note: Reaction included due to orthology and bidirectional BLAST with S. cerevisiae gene, added by getModelFromHomology

41. shikimate dehydrogenase, EC 1.1.1.25, 2.5.1.19, 2.7.1.71, 4.2.1.10, 4.2.3.4
   3-dehydroshikimate + H+ + NADPH -> NADP(+) + shikimate  (cytoplasm)
   Genes: YALI0F12639g
   Evidence: PMID 6355828
   Note: Reaction included due to orthology and bidirectional BLAST with S. cerevisiae gene, added by getModelFromHomology

42. isocitrate dehydrogenase (NADP), EC 1.1.1.42
   isocitrate + NADP(+) -> 2-oxoglutarate + CO2 + NADPH  (cytoplasm)
   Genes: YALI0F04095g
   Evidence: PMID 9175438
   Note: Reaction included due to orthology and bidirectional BLAST with S. cerevisiae gene, added by getModelFromHomology

43. glutamate synthase (NADH2), EC 1.4.1.14
   2-oxoglutarate + H+ + L-glutamine + NADH -> 2 L-glutamate + NAD  (cytoplasm)
   Genes: YALI0B19998g
   Evidence: PMID 9657994
   Note: Reaction included due to orthology and bidirectional BLAST with S. cerevisiae gene, added by getModelFromHomology

44. histidinol-phosphate transaminase, EC 2.6.1.9
   3-(imidazol-4-yl)-2-oxopropyl dihydrogen phosphate + L-glutamate -> 2-oxoglutarate + L-histidinol phosphate  (cytoplasm)
   Genes: YALI0E01254g
   Note: Reaction included due to orthology and bidirectional BLAST with S. cerevisiae gene, added by getModelFromHomology

45. isoleucine transaminase, EC 2.6.1.42
   2-oxoglutarate + L-isoleucine <-> (S)-3-methyl-2-oxopentanoate + L-glutamate  (cytoplasm)
   Genes: YALI0F19910g
   Evidence: PMID 8798704
   Note: Reaction included due to orthology and bidirectional BLAST with S. cerevisiae gene, added by getModelFromHomology

46. 3-methyl-2-oxopentanoate decarboxylase, EC 4.1.1.-, 4.1.1.1, 4.1.1.43, 4.1.1.74
   (S)-3-methyl-2-oxopentanoate + H+ -> 2-methylbutanal + CO2  (cytoplasm)
   Genes: YALI0D06930g or YALI0D10131g
   Evidence: PMID 12902239

47. aldehyde dehydrogenase (2-methylbutanol, NAD), EC 1.1.1.-, 1.1.1.1, 1.1.1.284
   2-methylbutanal + H+ + NADH -> 2-methylbutanol + NAD  (cytoplasm)
   Genes: YALI0A15147g or YALI0A16379g or YALI0D25630g or YALI0E07766g or YALI0E17787g or YALI0F09603g
   Evidence: PMID 12702265
   Note: Reaction included due to orthology with S. cerevisiae gene, added by getModelFromHomology

48. aldehyde dehydrogenase (2-methylbutanol, NADP), EC 1.1.1.-, 1.1.1.2
   2-methylbutanal + H+ + NADPH -> 2-methylbutanol + NADP(+)  (cytoplasm)
   Genes: YALI0A15906g or YALI0B07117g or YALI0B21780g or YALI0C09119g or YALI0C13508g or YALI0D04092g or YALI0E18348g or YALI0F06974g or YALI0F18590g
   Evidence: PMID 12210903, 12423374
   Note: Reaction included due to bidirectional BLAST with S. cerevisiae gene, added by getModelFromHomology

49. prephenate dehydrogenase (NADP), EC 1.3.1.13
   NADP(+) + prephenate -> 3-(4-hydroxyphenyl)pyruvate + CO2 + NADPH  (cytoplasm)
   Genes: YALI0F17644g
   Evidence: PMID 2697638
   Note: Reaction included due to orthology and bidirectional BLAST with S. cerevisiae gene, added by getModelFromHomology

50. tyrosine transaminase, EC 2.6.1.39, 2.6.1.57
   3-(4-hydroxyphenyl)pyruvate + L-glutamate <-> 2-oxoglutarate + L-tyrosine  (cytoplasm)
   Genes: YALI0E20977g
   Evidence: PMID 9491082, 9491083
   Note: Reaction included due to orthology and bidirectional BLAST with S. cerevisiae gene, added by getModelFromHomology

51. L-erythro-4-hydroxyglutamate:2-oxoglutarate aminotransferase, EC 2.6.1.1
   2-oxoglutarate + erythro-4-hydroxy-L-glutamic acid -> L-glutamate + 4-hydroxy-2-oxoglutarate  (cytoplasm)
   Genes: YALI0B02178g or YALI0F29337g
   Note: Reaction included due to bidirectional BLAST with S. cerevisiae gene, added by getModelFromHomology

52. phenylalanine transaminase, EC 2.6.1.39, 2.6.1.57
   2-oxoglutarate + L-phenylalanine <-> keto-phenylpyruvate + L-glutamate  (cytoplasm)
   Genes: YALI0E20977g
   Evidence: PMID 9491082, 9491083
   Note: Reaction included due to orthology and bidirectional BLAST with S. cerevisiae gene, added by getModelFromHomology

53. phenylalanine transaminase, EC 2.6.1.57, 2.6.1.7
   L-phenylalanine + pyruvate <-> keto-phenylpyruvate + L-alanine  (cytoplasm)
   Genes: YALI0C05258g
   Evidence: PMID 9491082, 9491083
   Note: Reaction included due to orthology with S. cerevisiae gene, added by getModelFromHomology

54. tryptophan transaminase, EC 2.6.1.57, 2.6.1.7
   keto-phenylpyruvate + L-tryptophan -> indole-3-pyruvate + L-phenylalanine  (cytoplasm)
   Genes: YALI0C05258g
   Evidence: PMID 9491082, 9491083
   Note: Reaction included due to orthology with S. cerevisiae gene, added by getModelFromHomology

55. indole-3-pyruvate decarboxylase, EC 4.1.1.-, 4.1.1.1, 4.1.1.43, 4.1.1.74
   H+ + indole-3-pyruvate -> CO2 + indol-3-ylacetaldehyde  (cytoplasm)
   Genes: YALI0D06930g or YALI0D10131g
   Evidence: PMID 12902239

56. aldehyde dehydrogenase (tryptophol, NAD), EC 1.1.1.-, 1.1.1.1, 1.1.1.284
   H+ + indol-3-ylacetaldehyde + NADH -> NAD + tryptophol  (cytoplasm)
   Genes: YALI0A15147g or YALI0A16379g or YALI0D25630g or YALI0E07766g or YALI0E17787g or YALI0F09603g
   Evidence: PMID 12702265
   Note: Reaction included due to orthology with S. cerevisiae gene, added by getModelFromHomology

57. alanine glyoxylate aminotransferase, EC 2.6.1.44
   glyoxylate + L-alanine -> L-glycine + pyruvate  (cytoplasm)
   Genes: YALI0E16643g
   Note: Reaction included due to bidirectional BLAST with S. cerevisiae gene, added by getModelFromHomology

58. glycine hydroxymethyltransferase, EC 2.1.2.1
   L-serine + THF <-> 5,10-methylenetetrahydrofolate + H2O + L-glycine  (cytoplasm)
   Genes: YALI0D22484g or YALI0E16346g
   Evidence: PMID 8852837

59. phosphoribosylglycinamidine synthetase, EC 6.3.3.1, 6.3.4.13
   5-phosphoribosylamine + ATP + L-glycine -> 5-phospho-ribosyl-glycineamide + ADP + H+ + phosphate  (cytoplasm)
   Genes: YALI0F21010g
   Note: Reaction included due to orthology and bidirectional BLAST with S. cerevisiae gene, added by getModelFromHomology

60. glycinamide ribotide transformylase, EC 2.1.2.2
   10-formyl-THF + 5-phospho-ribosyl-glycineamide -> 5'-phosphoribosyl-N-formylglycineamide + H+ + THF  (cytoplasm)
   Genes: YALI0D03069g
   Note: Reaction included due to orthology and bidirectional BLAST with S. cerevisiae gene, added by getModelFromHomology

61. 5'-phosphoribosylformyl glycinamidine synthetase, EC 6.3.5.3
   5'-phosphoribosyl-N-formylglycineamide + ATP + H2O + L-glutamine -> 5'-phosphoribosyl-N-formylglycineamidine + ADP + H+ + L-glutamate + phosphate  (cytoplasm)
   Genes: YALI0F30019g
   Note: Reaction included due to orthology and bidirectional BLAST with S. cerevisiae gene, added by getModelFromHomology

62. phopshoribosylaminoimidazole synthetase, EC 6.3.3.1, 6.3.4.13
   5'-phosphoribosyl-N-formylglycineamidine + ATP -> 5'-phosphoribosyl-5-aminoimidazole + ADP + 2 H+ + phosphate  (cytoplasm)
   Genes: YALI0F21010g
   Note: Reaction included due to orthology and bidirectional BLAST with S. cerevisiae gene, added by getModelFromHomology

63. phosphoserine transaminase, EC 2.6.1.52
   3-phospho-hydroxypyruvate + L-glutamate -> 2-oxoglutarate + 3-phospho-serine  (cytoplasm)
   Genes: YALI0F06468g
   Evidence: PMID 8017107
   Note: Reaction included due to orthology and bidirectional BLAST with S. cerevisiae gene, added by getModelFromHomology

64. ornithine transaminase, EC 2.6.1.13
   2-oxoglutarate + ornithine -> L-glutamate + L-glutamic 5-semialdehyde  (cytoplasm)
   Genes: YALI0C04433g
   Note: Reaction included due to orthology and bidirectional BLAST with S. cerevisiae gene, added by getModelFromHomology

65. saccharopine dehydrogenase (NADP, L-glutamate forming), EC 1.5.1.10
   H+ + L-allysine + L-glutamate + NADPH -> H2O + L-saccharopine + NADP(+)  (cytoplasm)
   Genes: YALI0D22891g
   Evidence: PMID 3123231
   Note: Reaction included due to orthology and bidirectional BLAST with S. cerevisiae gene, added by getModelFromHomology

66. saccharopine dehydrogenase (NAD, L-lysine forming), EC 1.5.1.7
   H2O + L-saccharopine + NAD -> 2-oxoglutarate + H+ + L-lysine + NADH  (cytoplasm)
   Genes: YALI0B15444g
   Evidence: PMID 3928261
   Note: Reaction included due to orthology and bidirectional BLAST with S. cerevisiae gene, added by getModelFromHomology

67. tryptophan transaminase, EC 2.6.1.39, 2.6.1.57
   2-oxoglutarate + L-tryptophan -> indole-3-pyruvate + L-glutamate  (cytoplasm)
   Genes: YALI0E20977g
   Evidence: PMID 9491082, 9491083
   Note: Reaction included due to orthology and bidirectional BLAST with S. cerevisiae gene, added by getModelFromHomology

68. valine transaminase, EC 2.6.1.42
   2-oxoglutarate + L-valine <-> 3-methyl-2-oxobutanoate + L-glutamate  (cytoplasm)
   Genes: YALI0F19910g
   Evidence: PMID 9748245
   Note: Reaction included due to orthology and bidirectional BLAST with S. cerevisiae gene, added by getModelFromHomology

69. 3-methyl-2-oxobutanoate decarboxylase, EC 4.1.1.-, 4.1.1.1, 4.1.1.43, 4.1.1.74
   3-methyl-2-oxobutanoate + H+ -> CO2 + isobutyraldehyde  (cytoplasm)
   Genes: YALI0D06930g or YALI0D10131g
   Evidence: PMID 12902239

70. aldehyde dehydrogenase (isobutyl alcohol, NAD), EC 1.1.1.-, 1.1.1.1, 1.1.1.284
   H+ + isobutyraldehyde + NADH -> isobutanol + NAD  (cytoplasm)
   Genes: YALI0A15147g or YALI0A16379g or YALI0D25630g or YALI0E07766g or YALI0E17787g or YALI0F09603g
   Evidence: PMID 12702265
   Note: Reaction included due to orthology with S. cerevisiae gene, added by getModelFromHomology

71. phosphoserine phosphatase (L-serine), EC 3.1.3.3
   3-phospho-serine + H2O -> L-serine + phosphate  (cytoplasm)
   Genes: YALI0B20438g
   Evidence: PMID 1326413
   Note: Reaction included due to orthology and bidirectional BLAST with S. cerevisiae gene, added by getModelFromHomology

72. cystathionine beta-synthase, EC 4.2.1.22
   L-homocysteine + L-serine -> H2O + L-cystathionine  (cytoplasm)
   Genes: YALI0E09108g
   Evidence: PMID 10766767
   Note: Reaction included due to orthology and bidirectional BLAST with S. cerevisiae gene, added by getModelFromHomology

73. cystathionine g-lyase, EC 4.4.1.1
   H2O + L-cystathionine -> 2-oxobutanoate + ammonium + L-cysteine  (cytoplasm)
   Genes: YALI0D00605g or YALI0F05874g
   Evidence: PMID 1577698

74. cystathionine gamma-synthase, EC 2.5.1.48
   L-cysteine + O-acetyl-L-homoserine -> acetate + H+ + L-cystathionine  (cytoplasm)
   Genes: YALI0D17402g
   Evidence: PMID 10821189
   Note: Reaction included due to orthology and bidirectional BLAST with S. cerevisiae gene, added by getModelFromHomology

75. O-succinylhomoserine lyase (L-cysteine), EC 4.4.1.1
   L-cysteine + O-succinyl-L-homoserine <-> H+ + L-cystathionine + succinate  (cytoplasm)
   Genes: YALI0D00605g or YALI0F05874g
   Evidence: PMID 8511969

76. L-serine deaminase, EC 4.3.1.17, 4.3.1.19
   L-serine -> ammonium + pyruvate  (cytoplasm)
   Genes: YALI0E10307g
   Evidence: PMID 2194168
   Note: Reaction included due to bidirectional BLAST with S. cerevisiae gene, added by getModelFromHomology

77. pyruvate decarboxylase, EC 4.1.1.-, 4.1.1.1, 4.1.1.43, 4.1.1.74
   H+ + pyruvate -> acetaldehyde + CO2  (cytoplasm)
   Genes: YALI0D06930g or YALI0D10131g

78. acetaldehyde condensation, EC 4.1.1.-, 4.1.1.1, 4.1.1.43, 4.1.1.74
   2 acetaldehyde -> (R)-acetoin  (cytoplasm)
   Genes: YALI0D06930g or YALI0D10131g
   Evidence: PMID 12902239

79. pyruvate decarboxylase (acetoin-forming), EC 4.1.1.-, 4.1.1.1, 4.1.1.43, 4.1.1.74
   acetaldehyde + H+ + pyruvate -> (R)-acetoin + CO2  (cytoplasm)
   Genes: YALI0D06930g or YALI0D10131g
   Evidence: PMID 12902239

80. alcohol dehydrogenase, (acetaldehyde to ethanol), EC 1.1.1.1
   acetaldehyde + H+ + NADH -> ethanol + NAD  (cytoplasm)
   Genes: YALI0A15147g or YALI0A16379g or YALI0D25630g or YALI0E07766g or YALI0E17787g
   Evidence: PMID 12499363

81. alcohol dehydrogenase (ethanol to acetaldehyde), EC 1.1.1.1
   ethanol + NAD -> acetaldehyde + H+ + NADH  (cytoplasm)
   Genes: YALI0A15147g or YALI0A16379g or YALI0D25630g or YALI0E07766g or YALI0E17787g
   Evidence: PMID 12702265
   Note: Reaction included due to orthology with S. cerevisiae gene, added by getModelFromHomology

82. tyrosine transaminase, EC 2.6.1.57, 2.6.1.7
   3-(4-hydroxyphenyl)pyruvate + L-alanine <-> L-tyrosine + pyruvate  (cytoplasm)
   Genes: YALI0C05258g
   Evidence: PMID 9491082, 9491083
   Note: Reaction included due to orthology with S. cerevisiae gene, added by getModelFromHomology

83. phosphoribosylaminoimidazolecarboxamide formyltransferase, EC 2.1.2.3, 3.5.4.10
   10-formyl-THF + AICAR <-> phosphoribosyl-formamido-carboxamide + THF  (cytoplasm)
   Genes: YALI0D24409g
   Note: Reaction included due to orthology and bidirectional BLAST with S. cerevisiae gene, added by getModelFromHomology

84. inosine monophosphate cyclohydrolase, EC 2.1.2.3, 3.5.4.10
   phosphoribosyl-formamido-carboxamide <-> H2O + IMP  (cytoplasm)
   Genes: YALI0D24409g
   Note: Reaction included due to orthology and bidirectional BLAST with S. cerevisiae gene, added by getModelFromHomology

85. shikimate kinase, EC 1.1.1.25, 2.5.1.19, 2.7.1.71, 4.2.1.10, 4.2.3.4
   ATP + shikimate -> 3-phosphoshikimic acid + ADP + H+  (cytoplasm)
   Genes: YALI0F12639g
   Evidence: PMID 6355828
   Note: Reaction included due to orthology and bidirectional BLAST with S. cerevisiae gene, added by getModelFromHomology

86. 3-phosphoshikimate 1-carboxyvinyltransferase, EC 1.1.1.25, 2.5.1.19, 2.7.1.71, 4.2.1.10, 4.2.3.4
   3-phosphoshikimic acid + phosphoenolpyruvate -> 5-O-(1-carboxyvinyl)-3-phosphoshikimic acid + phosphate  (cytoplasm)
   Genes: YALI0F12639g
   Evidence: PMID 6355828
   Note: Reaction included due to orthology and bidirectional BLAST with S. cerevisiae gene, added by getModelFromHomology

87. chorismate synthase, EC 4.2.3.5
   5-O-(1-carboxyvinyl)-3-phosphoshikimic acid -> chorismate + phosphate  (cytoplasm)
   Genes: YALI0D17930g
   Evidence: PMID 8971708
   Note: Reaction included due to orthology and bidirectional BLAST with S. cerevisiae gene, added by getModelFromHomology

88. anthranilate synthase, EC 4.1.3.27
   chorismate + L-glutamine -> anthranilate + H+ + L-glutamate + pyruvate  (cytoplasm)
   Genes: YALI0E14751g and YALI0D11110g
   Evidence: PMID 8001582
   Note: Reaction included due to orthology and bidirectional BLAST with S. cerevisiae gene, added by getModelFromHomology

89. chorismate mutase, EC 5.4.99.5
   chorismate -> prephenate  (cytoplasm)
   Genes: YALI0E17479g
   Evidence: PMID 3027508
   Note: Reaction included due to orthology and bidirectional BLAST with S. cerevisiae gene, added by getModelFromHomology

90. prephenate dehydratase, EC 4.2.1.51
   H+ + prephenate -> CO2 + H2O + keto-phenylpyruvate  (cytoplasm)
   Genes: YALI0B17336g
   Evidence: PMID 7502583
   Note: Reaction included due to orthology with S. cerevisiae gene, added by getModelFromHomology

91. transaldolase, EC 2.2.1.2
   glyceraldehyde 3-phosphate + sedoheptulose 7-phosphate <-> D-erythrose 4-phosphate + D-fructose 6-phosphate  (cytoplasm)
   Genes: YALI0F15587g
   Evidence: PMID 8300619
   Note: Reaction included due to orthology and bidirectional BLAST with S. cerevisiae gene, added by getModelFromHomology

92. transketolase 2, EC 2.2.1.1
   D-erythrose 4-phosphate + D-xylulose 5-phosphate <-> D-fructose 6-phosphate + glyceraldehyde 3-phosphate  (cytoplasm)
   Genes: YALI0E06479g
   Note: Reaction included due to orthology and bidirectional BLAST with S. cerevisiae gene, added by getModelFromHomology

Subsystem: Biosynthesis of antibiotics